A KEGG organism pathway
Organism: Gordonia sp. JH63 (Prokaryotes > Bacteria > Actinomycetota > Gordonia)
Projected from a reference pathway through KEGG orthologs, so not all of it need apply to this organism.

Reaction sequence 1 (genes listed for only part of it)
1. Phosphoenolpyruvate + D-Erythrose 4-phosphate => 2-Dehydro-3-deoxy-D-arabino-heptonate 7-phosphate. Phosphoenolpyruvate + D-Erythrose 4-phosphate + H2O <=> 2-Dehydro-3-deoxy-D-arabino-heptonate 7-phosphate + Orthophosphate (R01826, EC 2.5.1.54). Catalysed by 3-deoxy-7-phosphoheptulonate synthase: GR168_07690, GR168_14585.
2. 2-Dehydro-3-deoxy-D-arabino-heptonate 7-phosphate => 3-Dehydroquinate. 2-Dehydro-3-deoxy-D-arabino-heptonate 7-phosphate <=> 3-Dehydroquinate + Orthophosphate (R03083, EC 4.2.3.4). Catalysed by 3-dehydroquinate synthase: GR168_11025.
3. 3-Dehydroquinate <=> 3-Dehydroshikimate. 3-Dehydroquinate <=> 3-Dehydroshikimate + H2O (R03084, EC 4.2.1.10). Catalysed by 3-dehydroquinate dehydratase II: aroQ (GR168_01555).
4. 3-Dehydroshikimate <=> Shikimate. Reaction R02413. No gene is listed for this step.
5. Shikimate => Shikimate 3-phosphate. ATP + Shikimate <=> ADP + Shikimate 3-phosphate (R02412, EC 2.7.1.71). Catalysed by shikimate kinase: GR168_11020.
6. Shikimate 3-phosphate <=> 5-O-(1-Carboxyvinyl)-3-phosphoshikimate. Phosphoenolpyruvate + Shikimate 3-phosphate <=> Orthophosphate + 5-O-(1-Carboxyvinyl)-3-phosphoshikimate (R03460, EC 2.5.1.19). Catalysed by 3-phosphoshikimate 1-carboxyvinyltransferase: aroA (GR168_17105).
7. 5-O-(1-Carboxyvinyl)-3-phosphoshikimate => Chorismate. 5-O-(1-Carboxyvinyl)-3-phosphoshikimate <=> Chorismate + Orthophosphate (R01714, EC 4.2.3.5). Catalysed by chorismate synthase: aroC (GR168_11015).

Reaction sequence 2
1. Chorismate => Anthranilate. Chorismate + Ammonia <=> Anthranilate + Pyruvate + H2O (R00985, EC 4.1.3.27). Catalysed by anthranilate synthase component I: GR168_14175. Alternatively: Chorismate + L-Glutamine <=> Anthranilate + Pyruvate + L-Glutamate (R00986, EC 4.1.3.27). Catalysed by anthranilate synthase component I: GR168_14175.
2. Anthranilate <=> N-(5-Phospho-D-ribosyl)anthranilate. N-(5-Phospho-D-ribosyl)anthranilate + Diphosphate <=> Anthranilate + 5-Phospho-alpha-D-ribose 1-diphosphate (R01073, EC 2.4.2.18). Catalysed by anthranilate phosphoribosyltransferase: trpD (GR168_14670).
3. N-(5-Phospho-D-ribosyl)anthranilate <=> 1-(2-Carboxyphenylamino)-1-deoxy-D-ribulose 5-phosphate (R03509, EC 5.3.1.24). Catalysed by phosphoribosyl isomerase A: priA (GR168_14200).
4. 1-(2-Carboxyphenylamino)-1-deoxy-D-ribulose 5-phosphate <=> Indoleglycerol phosphate. 1-(2-Carboxyphenylamino)-1-deoxy-D-ribulose 5-phosphate <=> Indoleglycerol phosphate + CO2 + H2O (R03508, EC 4.1.1.48). Catalysed by indole-3-glycerol phosphate synthase: trpC (GR168_14165).
5. Indoleglycerol phosphate <=> L-Tryptophan. L-Serine + Indoleglycerol phosphate <=> L-Tryptophan + D-Glyceraldehyde 3-phosphate + H2O (R02722, EC 4.2.1.20). Catalysed by tryptophan synthase alpha chain: GR168_14155; tryptophan synthase beta chain: trpB (GR168_14160); tryptophan synthase beta chain: GR168_22340.

Reaction sequence 3
1. Chorismate <=> Prephenate (R01715, EC 5.4.99.5). Catalysed by chorismate mutase: GR168_06325, GR168_09490.
2. Prephenate => Phenylpyruvate. Prephenate <=> Phenylpyruvate + H2O + CO2 (R01373, EC 4.2.1.51). Catalysed by prephenate dehydratase: pheA (GR168_01295).
3. Phenylpyruvate <=> L-Phenylalanine. L-Phenylalanine + 2-Oxoglutarate <=> Phenylpyruvate + L-Glutamate (R00694, EC 2.6.1.9). Catalysed by histidinol-phosphate aminotransferase: hisC (GR168_01780), GR168_11365, GR168_14220, GR168_14885.

Reaction sequence 4
1. Chorismate <=> Prephenate. Reaction R01715 (GR168_06325, GR168_09490), as in step 1 of reaction sequence 3.
2. Prephenate <=> 3-(4-Hydroxyphenyl)pyruvate. Prephenate + NAD+ <=> 3-(4-Hydroxyphenyl)pyruvate + CO2 + NADH + H+ (R01728, EC 1.3.1.12). Catalysed by prephenate dehydrogenase: GR168_01820.
3. 3-(4-Hydroxyphenyl)pyruvate <=> L-Tyrosine. L-Tyrosine + 2-Oxoglutarate <=> 3-(4-Hydroxyphenyl)pyruvate + L-Glutamate (R00734, EC 2.6.1.9). Catalysed by histidinol-phosphate aminotransferase: hisC, GR168_11365, GR168_14220, GR168_14885.

Further reactions
- L-Arogenate => L-Phenylalanine. L-Arogenate <=> L-Phenylalanine + H2O + CO2 (R00691, EC 4.2.1.51). Catalysed by prephenate dehydratase: pheA.
- Indoleglycerol phosphate <=> Indole. Indoleglycerol phosphate <=> Indole + D-Glyceraldehyde 3-phosphate (R02340, EC 4.2.1.20). Catalysed by tryptophan synthase alpha chain: GR168_14155; tryptophan synthase beta chain: trpB; tryptophan synthase beta chain: GR168_22340.
- Indole => L-Tryptophan. L-Serine + Indole <=> L-Tryptophan + H2O (R00674, EC 4.2.1.20). Catalysed by tryptophan synthase alpha chain: GR168_14155; tryptophan synthase beta chain: trpB; tryptophan synthase beta chain: GR168_22340.

The pathway described above: Phenylalanine, tyrosine and tryptophan biosynthesis - Gordonia sp. JH63
KEGG pathway goj00400
Class: Metabolism > Amino acid metabolism
